Cardiolipin Biosynthesis CL(14:1(11Z)/16:1(9Z)/18:1(11Z)/20:1(13Z)) (PW010201)

Organism: Saccharomyces cerevisiae S288C
Source: YMDB

Proteins:
Probable 1-acyl-sn-glycerol-3-phosphate acyltransferase (SLC1, YDL052C, P33333); Glycerol-3-phosphate O-acyltransferase 1 (GPT1, YBL011W, P32784); Glycerol-3-phosphate O-acyltransferase 2 (GPT2, YKR067W, P36148); Lysophospholipid acyltransferase (ALE1, YOR175C, Q08548); CDP-diacylglycerol--glycerol-3-phosphate 3-phosphatidyltransferase (PGS1, YCL004W, P25578); Phosphatidate cytidylyltransferase (CDS1, YBR029C, P38221); Cardiolipin synthase (CRD1, YDL142C, Q07560); Lipase 5 (TGL5, YOR081C, Q12043); Lipase 4 (TGL4, YKR089C, P36165); Phosphatidylglycerophosphatase GEP4, mitochondrial (GEP4, YHR100C, P38812); Taz1p (N1NWI7); Cld1p (N1P9W4); Mitochondrial distribution and morphology protein 35 (MDM35, YKL053C-A, O60200); Mitochondrial distribution and morphology protein 10 (MDM10, YAL010C, P18409); Maintenance of mitochondrial morphology protein 1 (MMM1, YLL006W, P41800); Mitochondrial distribution and morphology protein 34 (MDM34, YGL219C, P53083); Phosphatidate cytidylyltransferase, mitochondrial (TAM41, YGR046W, P53230); Protein UPS1, mitochondrial (UPS1, YLR193C, Q05776); Lysophosphatidic acid:oleoyl-CoA acyltransferase 1 (LOA1, YPR139C, Q06508); Mitochondrial distribution and morphology protein 12 (MDM12, YOL009C, Q92328)

Metabolites:
Coenzyme A; Glycerol 3-phosphate; Pyrophosphate; LPA(16:0/0:0); Cytidine triphosphate; Palmityl-CoA; Dihydroxyacetone phosphate; Cytidine monophosphate; NADPH; NADP; hexadec-2-enoyl-CoA; palmitoyl-CoA; hydron; water; phosphate; PA(16:0/16:1(9Z)); CL(14:1(11Z)/16:1(9Z)/18:1(11Z)/20:1(13Z)); 1-MLCL(0:0/16:0/16:0/16:0); 2-MLCL(16:0/16:0/16:0/0:0); CDP-DG(14:1(11Z)/16:1(9Z)); CDP-DG(18:1(11Z)/20:1(13Z)); PA(14:1(11Z)/16:1(9Z)); PGP(14:1(11Z)/16:1(9Z)); PG(14:1(11Z)/16:1(9Z)); Glycerone phosphate

Reactions of these enzymes among the pathway's metabolites:
1. PA(14:1(11Z)/16:1(9Z)) + Hydrogen Ion + Cytidine triphosphate => Pyrophosphate + CDP-DG(14:1(11Z)/16:1(9Z)); enzyme: Phosphatidate cytidylyltransferase (CDS1), Phosphatidate cytidylyltransferase, mitochondrial (TAM41)
2. CDP-DG(14:1(11Z)/16:1(9Z)) + Glycerol 3-phosphate => PGP(14:1(11Z)/16:1(9Z)) + Hydrogen Ion + Cytidine monophosphate; enzyme: CDP-diacylglycerol--glycerol-3-phosphate 3-phosphatidyltransferase (PGS1)
3. PGP(14:1(11Z)/16:1(9Z)) + Water => Phosphate + PG(14:1(11Z)/16:1(9Z)); enzyme: Phosphatidylglycerophosphatase GEP4, mitochondrial (GEP4)
4. PG(14:1(11Z)/16:1(9Z)) + CDP-DG(18:1(11Z)/20:1(13Z)) => Cytidine monophosphate + Hydrogen Ion + CL(14:1(11Z)/16:1(9Z)/18:1(11Z)/20:1(13Z)); enzyme: Cardiolipin synthase (CRD1)
5. CL(14:1(11Z)/16:1(9Z)/18:1(11Z)/20:1(13Z)) => 1-MLCL(0:0/16:0/16:0/16:0); enzyme: Cld1p (N1P9W4)
6. 2-MLCL(16:0/16:0/16:0/0:0) => CL(14:1(11Z)/16:1(9Z)/18:1(11Z)/20:1(13Z)); enzyme: Taz1p (N1NWI7)